# Taurine and hypotaurine metabolism - Pandoraea sp. XJJ-1
KEGG pathway panx00430
Organism: Pandoraea sp. XJJ-1 (Prokaryotes > Bacteria > Betaproteobacteria > Pandoraea)
Genes are placed on KEGG's reference pathway by orthology. The organism may not use every step.
Only part of this genome's gene assignments is listed here.
Class: Metabolism > Metabolism of other amino acids

## Reactions
- Acetyl-CoA <=> Acetyl phosphate. Acetyl-CoA + Orthophosphate <=> CoA + Acetyl phosphate (R00230, EC 2.3.1.8). Catalysed by phosphate acetyltransferase: pta (OYT13_03320).
- Sulfoacetaldehyde => Acetyl phosphate + Sulfite. Sulfoacetaldehyde + Orthophosphate <=> Acetyl phosphate + Sulfite (R05651, EC 2.3.3.15). Catalysed by sulfoacetaldehyde acetyltransferase: xsc (OYT13_03325).
- Taurine => 5-L-Glutamyl-taurine. (5-L-Glutamyl)-peptide + Taurine <=> Peptide + 5-L-Glutamyl-taurine (R01687, EC 2.3.2.2). Catalysed by gamma-glutamyltranspeptidase / glutathione hydrolase: ggt (OYT13_04700).
- L-Alanine <=> Pyruvate. L-Alanine + NAD+ + H2O <=> Pyruvate + Ammonia + NADH + H+ (R00396, EC 1.4.1.1). Catalysed by alanine dehydrogenase: ald (OYT13_07785).
